One subsystem of Mada106 (Talon-Jost/SynCom), a genome-scale metabolic model of an organism or community that the file does not name: 6 reactions and 2 genes.

reaction | equation | compartment | EC | gene rule | PMID
Dodecanoyl-[acyl-carrier-protein] hydrolase | H2O + Dodecanoyl-ACP → H+ + ACP + ddca | cytosol | 3.1.2.21 | gnl_DSMZ_unitig_0_quiver_consensus_2883612_2885765 or gnl_DSMZ_unitig_0_quiver_consensus_2921462_2923654 | -
fatty-acyl-ACP hydrolase | H2O + Decanoyl-ACP → H+ + ACP + Decanoate | cytosol | 3.1.2.14 | - | -
fatty-acyl-ACP hydrolase | H2O + Myristoyl-ACP → H+ + ACP + Myristic acid | cytosol | 3.1.2.14 | - | -
fatty-acyl-ACP hydrolase | H2O + Octanoyl-ACP → H+ + ACP + octanoate | cytosol | 3.1.2.14 | - | -
fatty-acyl-ACP hydrolase | H2O + Octadecanoyl-ACP → H+ + ACP + ocdca | cytosol | 3.1.2.14 | - | -
RXN-9548 | H2O + Stearoyl-[acyl-carrier protein] → H+ + ACP + ocdca | cytosol | 3.1.2.14 | - | -

Subsystem: palmitoleate biosynthesis II (plants and bacteria)